One subsystem of bin77.mdl (vicru93/Community-scale-metabolic-modelling-in-AD), a genome-scale metabolic model of an organism or community that the file does not name: 12 reactions and 14 genes.
The model file names no subsystems; reactions are grouped by the subsystem or pathway that their identifiers have in BiGG, VMH, KEGG or MetaCyc, so a group may be only a fragment of its pathway.

1. acetyl-CoA:L-serine O-acetyltransferase, EC 2.3.1.30
   Acetyl-CoA + L-Serine -> CoA + O-Acetyl-L-serine  (cytosol)
   Genes: bin77.fa_assembly.RAST.CDS.1468 and bin77.fa_assembly.RAST.CDS.1468_mRNA

2. O3-acetyl-L-serine:hydrogen-sulfide 2-amino-2-carboxyethyltransferase, EC 2.5.1.47, 2.5.1.65
   H2S + O-Acetyl-L-serine -> Acetate + L-Cysteine  (cytosol)
   Genes: bin77.fa_assembly.RAST.CDS.1295 and bin77.fa_assembly.RAST.CDS.1295_mRNA

3. L-Cysteine:2-oxoglutarate aminotransferase, EC 2.6.1.3, 2.6.1.1
   2-Oxoglutarate + L-Cysteine <-> L-Glutamate + Mercaptopyruvate  (cytosol)
   Genes: bin77.fa_assembly.RAST.CDS.1155

4. L-Cysteate:2-oxoglutarate aminotransferase, EC 2.6.1.1
   2-Oxoglutarate + L-Cysteate <-> L-Glutamate + 3-Sulfopyruvate  (cytosol)
   Genes: bin77.fa_assembly.RAST.CDS.1155

5. S-Adenosyl-L-homocysteine homocysteinylribohydrolase, EC 3.2.2.9
   H2O + S-Adenosyl-homocysteine <-> Adenine + S-Ribosylhomocysteine  (cytosol)
   Genes: bin77.fa_assembly.RAST.CDS.1199

6. Methylthioadenosine methylthioribohydrolase, EC 3.2.2.16, 3.2.2.9
   H2O + 5-Methylthioadenosine <-> Adenine + 5-Methylthio-D-ribose  (cytosol)
   Genes: bin77.fa_assembly.RAST.CDS.1199

7. ATP:L-methionine S-adenosyltransferase, EC 2.5.1.6
   H2O + ATP + L-Methionine -> Phosphate + PPi + S-Adenosyl-L-methionine + H+  (cytosol)
   Genes: bin77.fa_assembly.RAST.CDS.936 and bin77.fa_assembly.RAST.CDS.1592_mRNA and bin77.fa_assembly.RAST.CDS.936_mRNA and bin77.fa_assembly.RAST.CDS.1592

8. S-adenosyl-L-methionine carboxy-lyase [(5-deoxy-5-adenosyl)(3-aminopropyl)methylsulfonium-forming], EC 4.1.1.50
   S-Adenosyl-L-methionine + H+ -> CO2 + S-Adenosylmethioninamine  (cytosol)

9. S-Adenosylmethioninamine:putrescine 3-aminopropyltransferase, EC 2.5.1.16
   S-Adenosylmethioninamine + Putrescine -> H+ + 5-Methylthioadenosine + Spermidine  (cytosol)

10. L-methionine:oxidized-thioredoxin S-oxidoreductase, EC 1.8.4.14, 1.8.4.13
   H2O + L-Methionine + trdox <-> L-Methionine S-oxide + trdrd  (cytosol)
   Genes: (bin77.fa_assembly.RAST.CDS.297_mRNA and bin77.fa_assembly.RAST.CDS.297) or (bin77.fa_assembly.RAST.CDS.1182 and bin77.fa_assembly.RAST.CDS.1182_mRNA)

11. 5-Methyltetrahydrofolate:L-homocysteine S-methyltransferase, EC 2.1.1.13
   L-Methionine + Tetrahydrofolate -> Homocysteine + 5-Methyltetrahydrofolate  (cytosol)

12. S-Adenosyl-L-homocysteine hydrolase, EC 3.3.1.1
   H2O + S-Adenosyl-homocysteine -> Homocysteine + Adenosine  (cytosol)

Genes: bin77.fa_assembly.RAST.CDS.1468, bin77.fa_assembly.RAST.CDS.1468_mRNA, bin77.fa_assembly.RAST.CDS.1199, bin77.fa_assembly.RAST.CDS.1295, bin77.fa_assembly.RAST.CDS.1295_mRNA, bin77.fa_assembly.RAST.CDS.936, bin77.fa_assembly.RAST.CDS.1592_mRNA, bin77.fa_assembly.RAST.CDS.936_mRNA, bin77.fa_assembly.RAST.CDS.1592, bin77.fa_assembly.RAST.CDS.1155, bin77.fa_assembly.RAST.CDS.297_mRNA, bin77.fa_assembly.RAST.CDS.297, bin77.fa_assembly.RAST.CDS.1182, bin77.fa_assembly.RAST.CDS.1182_mRNA

Subsystem: Cysteine and methionine metabolism